Pathway: Lipoic acid metabolism - Xanthomonas oryzae pv. oryzae KACC 10331
KEGG pathway xoo00785
Organism: Xanthomonas oryzae pv. oryzae KACC 10331 (Prokaryotes > Bacteria > other Gammaproteobacteria > Xanthomonas)
Derived from the reference map by orthology, which does not show that the pathway is active here.
Class: Metabolism > Metabolism of cofactors and vitamins

[Pyruvate oxidation, pyruvate => acetyl-CoA (module M00307, complete in this genome)]
(1) Pyruvate + Thiamin diphosphate => 2-(alpha-Hydroxyethyl)thiamine diphosphate. Pyruvate + Thiamin diphosphate <=> 2-(alpha-Hydroxyethyl)thiamine diphosphate + CO2 (R00014, EC 1.2.4.1). Catalysed by pyruvate dehydrogenase E1 component: aceE (XOO4248).
(2) 2-(alpha-Hydroxyethyl)thiamine diphosphate + Enzyme N6-(lipoyl)lysine <=> [Dihydrolipoyllysine-residue acetyltransferase] S-acetyldihydrolipoyllysine + Thiamin diphosphate (R03270, EC 1.2.4.1). Catalysed by pyruvate dehydrogenase E1 component: aceE.
(3) [Dihydrolipoyllysine-residue acetyltransferase] S-acetyldihydrolipoyllysine => Acetyl-CoA + Enzyme N6-(dihydrolipoyl)lysine. Acetyl-CoA + Enzyme N6-(dihydrolipoyl)lysine <=> CoA + [Dihydrolipoyllysine-residue acetyltransferase] S-acetyldihydrolipoyllysine (R02569, EC 2.3.1.12). Catalysed by pyruvate dehydrogenase E2 component (dihydrolipoyllysine-residue acetyltransferase): phdB (XOO0720).
  Alternative to steps 1-3: Pyruvate => Acetyl-CoA. Pyruvate + CoA + NAD+ <=> Acetyl-CoA + CO2 + NADH + H+ (R00209, EC 1.2.1.104). Catalysed by pyruvate dehydrogenase E1 component: aceE; dihydrolipoyl dehydrogenase: ldp (XOO2042), lpdA (XOO0722); pyruvate dehydrogenase E2 component (dihydrolipoyllysine-residue acetyltransferase): phdB.
(4) Enzyme N6-(dihydrolipoyl)lysine <=> Enzyme N6-(lipoyl)lysine. Enzyme N6-(dihydrolipoyl)lysine + NAD+ <=> Enzyme N6-(lipoyl)lysine + NADH + H+ (R07618, EC 1.8.1.4). Catalysed by dihydrolipoyl dehydrogenase: ldp, lpdA.

[Lipoic acid biosynthesis, plants and bacteria, octanoyl-ACP => dihydrolipoyl-E2/H (module M00881, complete in this genome)]
(1) Octanoyl-[acp] => [Lipoyl-carrier protein E2]-N6-octanoyl-L-lysine. Octanoyl-[acp] + Lipoyl-carrier protein E2 <=> [Lipoyl-carrier protein E2]-N6-octanoyl-L-lysine + Acyl-carrier protein (R12427, EC 2.3.1.181). Catalysed by lipoyl(octanoyl) transferase: lipB (XOO3953).
(2) [Lipoyl-carrier protein E2]-N6-octanoyl-L-lysine => Enzyme N6-(dihydrolipoyl)lysine. [Lipoyl-carrier protein E2]-N6-octanoyl-L-lysine + [Fe-S] cluster scaffold protein carrying a [4Fe-4S]2+ cluster + 2 S-Adenosyl-L-methionine + 2 Reduced [2Fe-2S] ferredoxin + 8 H+ <=> Enzyme N6-(dihydrolipoyl)lysine + [Fe-S] cluster scaffold protein + 2 Hydrogen sulfide + 4 Fe2+ + 2 L-Methionine + 2 5'-Deoxyadenosine + 2 Oxidized [2Fe-2S] ferredoxin (R12423, EC 2.8.1.8). Catalysed by lipoyl synthase: lipA (XOO3952).
(3) From the substrate of step 1: Octanoyl-[acp] => [Glycine cleavage system H]-N6-octanoyl-L-lysine. Octanoyl-[acp] + Glycine cleavage system H <=> [Glycine cleavage system H]-N6-octanoyl-L-lysine + Acyl-carrier protein (R12428, EC 2.3.1.181). Catalysed by lipoyl(octanoyl) transferase: lipB.
(4) [Glycine cleavage system H]-N6-octanoyl-L-lysine => Dihydrolipoylprotein. [Glycine cleavage system H]-N6-octanoyl-L-lysine + [Fe-S] cluster scaffold protein carrying a [4Fe-4S]2+ cluster + 2 S-Adenosyl-L-methionine + 2 Reduced [2Fe-2S] ferredoxin + 8 H+ <=> Dihydrolipoylprotein + [Fe-S] cluster scaffold protein + 2 Hydrogen sulfide + 4 Fe2+ + 2 L-Methionine + 2 5'-Deoxyadenosine + 2 Oxidized [2Fe-2S] ferredoxin (R12424, EC 2.8.1.8). Catalysed by lipoyl synthase: lipA.

[Glycine cleavage system (module M00621, complete in this genome)]
(1) Glycine + Lipoylprotein <=> [Protein]-S8-aminomethyldihydrolipoyllysine + CO2 (R03425, EC 1.4.4.2). Catalysed by glycine cleavage system P protein (glycine dehydrogenase): gcvP (XOO3547).
(2) [Protein]-S8-aminomethyldihydrolipoyllysine + Tetrahydrofolate <=> Dihydrolipoylprotein + 5,10-Methylenetetrahydrofolate + Ammonia (R04125, EC 2.1.2.10). Catalysed by glycine cleavage system T protein (aminomethyltransferase): gcvT (XOO1794).
(3) Dihydrolipoylprotein <=> Lipoylprotein. Dihydrolipoylprotein + NAD+ <=> Lipoylprotein + NADH + H+ (R03815, EC 1.8.1.4). Catalysed by dihydrolipoyl dehydrogenase: ldp, lpdA.
(4) From the substrate of step 2: Glycine + Tetrahydrofolate => Ammonia + 5,10-Methylenetetrahydrofolate. Glycine + Tetrahydrofolate + NAD+ <=> 5,10-Methylenetetrahydrofolate + Ammonia + CO2 + NADH + H+ (R01221, EC 1.4.1.27). Catalysed by glycine cleavage system P protein (glycine dehydrogenase): gcvP; dihydrolipoyl dehydrogenase: ldp, lpdA; glycine cleavage system T protein (aminomethyltransferase): gcvT; glycine cleavage system H protein: gcvH (XOO1795).

[Further reactions]
  2-Oxoglutarate + Thiamin diphosphate => 3-Carboxy-1-hydroxypropyl-ThPP. 2-Oxoglutarate + Thiamin diphosphate <=> 3-Carboxy-1-hydroxypropyl-ThPP + CO2 (R00621, EC 1.2.4.2). Catalysed by 2-oxoglutarate dehydrogenase E1 component: odhA (XOO2044).
  3-Carboxy-1-hydroxypropyl-ThPP + Enzyme N6-(lipoyl)lysine <=> [Dihydrolipoyllysine-residue succinyltransferase] S-succinyldihydrolipoyllysine + Thiamin diphosphate (R03316, EC 1.2.4.2). Catalysed by 2-oxoglutarate dehydrogenase E1 component: odhA.
  Links Thiamin diphosphate + 3-Methyl-2-oxobutanoic acid and 2-Methyl-1-hydroxypropyl-ThPP. 3-Methyl-2-oxobutanoic acid + Thiamin diphosphate <=> 2-Methyl-1-hydroxypropyl-ThPP + CO2 (R07599, EC 1.2.4.4). Catalysed by 2-oxoisovalerate dehydrogenase E1 component subunit alpha: pdhA (XOO4077); 2-oxoisovalerate dehydrogenase E1 component subunit beta: pdhB (XOO4081), pdhB (XOO4078).
  Links 2-Methyl-1-hydroxypropyl-ThPP + Enzyme N6-(lipoyl)lysine and Thiamin diphosphate + [Dihydrolipoyllysine-residue (2-methylpropanoyl)transferase] S-(2-methylpropanoyl)dihydrolipoyllysine. 2-Methyl-1-hydroxypropyl-ThPP + Enzyme N6-(lipoyl)lysine <=> [Dihydrolipoyllysine-residue (2-methylpropanoyl)transferase] S-(2-methylpropanoyl)dihydrolipoyllysine + Thiamin diphosphate (R07600, EC 1.2.4.4). Catalysed by 2-oxoisovalerate dehydrogenase E1 component subunit alpha: pdhA; 2-oxoisovalerate dehydrogenase E1 component subunit beta: pdhB.
  Links Thiamin diphosphate + 4-Methyl-2-oxopentanoate and 3-Methyl-1-hydroxybutyl-ThPP. 4-Methyl-2-oxopentanoate + Thiamin diphosphate <=> 3-Methyl-1-hydroxybutyl-ThPP + CO2 (R07601, EC 1.2.4.4). Catalysed by 2-oxoisovalerate dehydrogenase E1 component subunit alpha: pdhA; 2-oxoisovalerate dehydrogenase E1 component subunit beta: pdhB.
  Links 3-Methyl-1-hydroxybutyl-ThPP + Enzyme N6-(lipoyl)lysine and Thiamin diphosphate + [Dihydrolipoyllysine-residue (2-methylpropanoyl)transferase] S-(3-methylbutanoyl)dihydrolipoyllysine. 3-Methyl-1-hydroxybutyl-ThPP + Enzyme N6-(lipoyl)lysine <=> [Dihydrolipoyllysine-residue (2-methylpropanoyl)transferase] S-(3-methylbutanoyl)dihydrolipoyllysine + Thiamin diphosphate (R07602, EC 1.2.4.4). Catalysed by 2-oxoisovalerate dehydrogenase E1 component subunit alpha: pdhA; 2-oxoisovalerate dehydrogenase E1 component subunit beta: pdhB.
  Links Thiamin diphosphate + (S)-3-Methyl-2-oxopentanoic acid and 2-Methyl-1-hydroxybutyl-ThPP. (S)-3-Methyl-2-oxopentanoic acid + Thiamin diphosphate <=> 2-Methyl-1-hydroxybutyl-ThPP + CO2 (R07603, EC 1.2.4.4). Catalysed by 2-oxoisovalerate dehydrogenase E1 component subunit alpha: pdhA; 2-oxoisovalerate dehydrogenase E1 component subunit beta: pdhB.
  Links 2-Methyl-1-hydroxybutyl-ThPP + Enzyme N6-(lipoyl)lysine and Thiamin diphosphate + [Dihydrolipoyllysine-residue (2-methylpropanoyl)transferase] S-(2-methylbutanoyl)dihydrolipoyllysine. 2-Methyl-1-hydroxybutyl-ThPP + Enzyme N6-(lipoyl)lysine <=> [Dihydrolipoyllysine-residue (2-methylpropanoyl)transferase] S-(2-methylbutanoyl)dihydrolipoyllysine + Thiamin diphosphate (R07604, EC 1.2.4.4). Catalysed by 2-oxoisovalerate dehydrogenase E1 component subunit alpha: pdhA; 2-oxoisovalerate dehydrogenase E1 component subunit beta: pdhB.
  [Dihydrolipoyllysine-residue succinyltransferase] S-glutaryldihydrolipoyllysine => Enzyme N6-(dihydrolipoyl)lysine + Glutaryl-CoA. Glutaryl-CoA + Enzyme N6-(dihydrolipoyl)lysine <=> CoA + [Dihydrolipoyllysine-residue succinyltransferase] S-glutaryldihydrolipoyllysine (R02571, EC 2.3.1.61). Catalysed by 2-oxoglutarate dehydrogenase E2 component (dihydrolipoamide succinyltransferase): sucB (XOO2043).
  [Dihydrolipoyllysine-residue succinyltransferase] S-succinyldihydrolipoyllysine => Succinyl-CoA + Enzyme N6-(dihydrolipoyl)lysine. Succinyl-CoA + Enzyme N6-(dihydrolipoyl)lysine <=> CoA + [Dihydrolipoyllysine-residue succinyltransferase] S-succinyldihydrolipoyllysine (R02570, EC 2.3.1.61). Catalysed by 2-oxoglutarate dehydrogenase E2 component (dihydrolipoamide succinyltransferase): sucB.

[Modules complete in this genome]
  Glycine cleavage system (M00621)
  Pyruvate oxidation, pyruvate => acetyl-CoA (M00307)
  Lipoic acid biosynthesis, plants and bacteria, octanoyl-ACP => dihydrolipoyl-E2/H (M00881)
